# Metabolic pathways - Salvelinus fontinalis (brook trout) (part 2 of 13)
KEGG pathway sfon01100
Organism: Salvelinus fontinalis (brook trout) (Eukaryotes > Animals > Fishes > other Teleostei)
Projected from a reference pathway through KEGG orthologs, so not all of it need apply to this organism.

## N-glycan precursor biosynthesis (module M00055, complete in this genome)
13. Dolichyl beta-D-glucosyl phosphate + (GlcNAc)2 (Man)9 (PP-Dol)1 <=> (Glc)1 (GlcNAc)2 (Man)9 (PP-Dol)1. Dolichyl D-glucosyl phosphate + G00007 <=> Dolichyl phosphate + G10598 (R06262, EC 2.4.1.267). Catalysed by alpha-1,3-glucosyltransferase: alg6 (129810744).
14. (Glc)1 (GlcNAc)2 (Man)9 (PP-Dol)1 <=> (Glc)2 (GlcNAc)2 (Man)9 (PP-Dol)1. Dolichyl D-glucosyl phosphate + G10598 <=> Dolichyl phosphate + G10599 (R06263, EC 2.4.1.265). Catalysed by alpha-1,3-glucosyltransferase: alg8 (129868805).
15. (Glc)2 (GlcNAc)2 (Man)9 (PP-Dol)1 <=> (Glc)3 (GlcNAc)2 (Man)9 (PP-Dol)1. Dolichyl D-glucosyl phosphate + G10599 <=> Dolichyl phosphate + G00008 (R06264, EC 2.4.1.256). Catalysed by alpha-1,2-glucosyltransferase: alg10 (129838422), 129865279.

## Citrate cycle (TCA cycle, Krebs cycle) (module M00009, complete in this genome)
1. Acetyl-CoA + Oxaloacetate <=> Citrate. Citrate + CoA <=> Acetyl-CoA + H2O + Oxaloacetate (R00351, EC 2.3.3.1). Catalysed by citrate synthase: 129815366, 129829929, 129860704.
2. Citrate <=> Isocitrate. Citrate <=> cis-Aconitate + H2O (R01325, EC 4.2.1.3). Catalysed by aconitate hydratase: 129827304, 129828978, 129833197, 129861507, aco1 (129865749). Then: Isocitrate <=> cis-Aconitate + H2O (R01900, EC 4.2.1.3). Catalysed by aconitate hydratase: 129827304, 129828978, 129833197, 129861507, aco1. Alternatively: Citrate <=> Isocitrate (R01324, EC 4.2.1.3). Catalysed by aconitate hydratase: 129827304, 129828978, 129833197, 129861507, aco1.
3. Isocitrate <=> 2-Oxoglutarate. Isocitrate + NADP+ <=> Oxalosuccinate + NADPH + H+ (R01899, EC 1.1.1.42). Catalysed by isocitrate dehydrogenase: 129816633, idh1 (129821151), idh2 (129862438), 129867038. Then: Oxalosuccinate <=> 2-Oxoglutarate + CO2 (R00268, EC 1.1.1.42). Catalysed by isocitrate dehydrogenase: 129816633, idh1, idh2, 129867038. Alternatively: Isocitrate + NADP+ <=> 2-Oxoglutarate + CO2 + NADPH + H+ (R00267, EC 1.1.1.42). Catalysed by isocitrate dehydrogenase: 129816633, idh1, idh2, 129867038. Alternatively: Isocitrate + NAD+ <=> 2-Oxoglutarate + CO2 + NADH + H+ (R00709, EC 1.1.1.41). Catalysed by isocitrate dehydrogenase (NAD+): 129829642, idh3b (129841682), idh3a (129854520), 129860531.
4. 2-Oxoglutarate + Enzyme N6-(lipoyl)lysine => [Dihydrolipoyllysine-residue succinyltransferase] S-succinyldihydrolipoyllysine. 2-Oxoglutarate + Thiamin diphosphate <=> 3-Carboxy-1-hydroxypropyl-ThPP + CO2 (R00621, EC 1.2.4.2). Catalysed by 2-oxoglutarate dehydrogenase E1 component: 129825932, ogdha (129853950), 129863674. Then: 3-Carboxy-1-hydroxypropyl-ThPP + Enzyme N6-(lipoyl)lysine <=> [Dihydrolipoyllysine-residue succinyltransferase] S-succinyldihydrolipoyllysine + Thiamin diphosphate (R03316, EC 1.2.4.2). Catalysed by 2-oxoglutarate dehydrogenase E1 component: 129825932, ogdha, 129863674. Alternatively: 2-Oxoglutarate + Enzyme N6-(lipoyl)lysine <=> [Dihydrolipoyllysine-residue succinyltransferase] S-succinyldihydrolipoyllysine + CO2 (R01700, EC 1.2.4.2). Catalysed by 2-oxoglutarate dehydrogenase E1 component: 129825932, ogdha, 129863674.
5. [Dihydrolipoyllysine-residue succinyltransferase] S-succinyldihydrolipoyllysine => Succinyl-CoA + Enzyme N6-(dihydrolipoyl)lysine. Succinyl-CoA + Enzyme N6-(dihydrolipoyl)lysine <=> CoA + [Dihydrolipoyllysine-residue succinyltransferase] S-succinyldihydrolipoyllysine (R02570, EC 2.3.1.61). Catalysed by 2-oxoglutarate dehydrogenase E2 component (dihydrolipoamide succinyltransferase): 129811660, dlst (129812882), 129825558.
6. Enzyme N6-(dihydrolipoyl)lysine <=> Enzyme N6-(lipoyl)lysine. Enzyme N6-(dihydrolipoyl)lysine + NAD+ <=> Enzyme N6-(lipoyl)lysine + NADH + H+ (R07618, EC 1.8.1.4). Catalysed by dihydrolipoyl dehydrogenase: dldh (129855079), 129862714.
7. Succinyl-CoA <=> Succinate. GTP + Succinate + CoA <=> GDP + Orthophosphate + Succinyl-CoA (R00432, EC 6.2.1.4). Catalysed by succinyl-CoA synthetase alpha subunit: 129841619, suclg1 (129855791); succinyl-CoA synthetase beta subunit: 129815104, 129816524, 129820910, 129851037. Alternatively: ITP + Succinate + CoA <=> IDP + Orthophosphate + Succinyl-CoA (R00727, EC 6.2.1.4). Catalysed by succinyl-CoA synthetase alpha subunit: 129841619, suclg1; succinyl-CoA synthetase beta subunit: 129815104, 129816524, 129820910, 129851037.
8. Succinate <=> Fumarate. Quinone + Succinate <=> Hydroquinone + Fumarate (R02164, EC 1.3.5.1). Catalysed by succinate dehydrogenase (ubiquinone) flavoprotein subunit: 129820237, 129850648, 129856956; succinate dehydrogenase (ubiquinone) iron-sulfur subunit: 129815578, sdhb (129849050), 129860900; succinate dehydrogenase (ubiquinone) cytochrome b560 subunit: 129813611, sdhc (129824460); succinate dehydrogenase (ubiquinone) membrane anchor subunit: sdhdb (129822104), 129832174.
9. Fumarate <=> (S)-Malate. (S)-Malate <=> Fumarate + H2O (R01082, EC 4.2.1.2). Catalysed by fumarate hydratase, class II: 129843437, 129843448.
10. (S)-Malate <=> Oxaloacetate. (S)-Malate + NAD+ <=> Oxaloacetate + NADH + H+ (R00342, EC 1.1.1.37). Catalysed by malate dehydrogenase: 129838566, 129839455, 129864903; malate dehydrogenase: 129818495, 129868375.

## Pentose phosphate pathway (Pentose phosphate cycle) (module M00004, complete in this genome)
1. beta-D-Glucose 6-phosphate <=> D-Glucono-1,5-lactone 6-phosphate. beta-D-Glucose 6-phosphate + NADP+ <=> D-Glucono-1,5-lactone 6-phosphate + NADPH + H+ (R02736, EC 1.1.1.363, 1.1.1.49). Catalysed by glucose-6-phosphate 1-dehydrogenase: 129829637, 129830356, 129861163; hexose-6-phosphate dehydrogenase: 129814947, h6pd (129851195). Alternatively: beta-D-Glucose 6-phosphate + NAD+ <=> D-Glucono-1,5-lactone 6-phosphate + NADH + H+ (R10907, EC 1.1.1.363). Catalysed by glucose-6-phosphate 1-dehydrogenase: 129829637, 129830356, 129861163.
2. D-Glucono-1,5-lactone 6-phosphate <=> 6-Phospho-D-gluconate. D-Glucono-1,5-lactone 6-phosphate + H2O <=> 6-Phospho-D-gluconate (R02035, EC 3.1.1.31). Catalysed by 6-phosphogluconolactonase: pgls (129822302); hexose-6-phosphate dehydrogenase: 129814947, h6pd.
3. 6-Phospho-D-gluconate <=> D-Ribulose 5-phosphate. 6-Phospho-D-gluconate + NADP+ <=> D-Ribulose 5-phosphate + CO2 + NADPH + H+ (R01528, EC 1.1.1.44). Catalysed by 6-phosphogluconate dehydrogenase: pgd (129830121). Alternatively: 6-Phospho-D-gluconate + NAD+ <=> D-Ribulose 5-phosphate + CO2 + NADH + H+ (R10221, EC 1.1.1.343). Catalysed by 6-phosphogluconate dehydrogenase: pgd.
4. D-Ribulose 5-phosphate <=> D-Xylulose 5-phosphate (R01529, EC 5.1.3.1). Catalysed by ribulose-phosphate 3-epimerase: rpe (129821006).
5. From the product of step 3: D-Ribulose 5-phosphate <=> D-Ribose 5-phosphate. D-Ribose 5-phosphate <=> D-Ribulose 5-phosphate (R01056, EC 5.3.1.6). Catalysed by ribose 5-phosphate isomerase A: 129811251, rpia (129843286).
6. D-Ribose 5-phosphate + D-Xylulose 5-phosphate <=> Sedoheptulose 7-phosphate + D-Glyceraldehyde 3-phosphate. Sedoheptulose 7-phosphate + D-Glyceraldehyde 3-phosphate <=> D-Ribose 5-phosphate + D-Xylulose 5-phosphate (R01641, EC 2.2.1.1). Catalysed by transketolase: 129815241, 129829401, 129830327, 129842421, 129861130, 129861399.
7. Sedoheptulose 7-phosphate + D-Glyceraldehyde 3-phosphate <=> D-Erythrose 4-phosphate + D-Fructose 6-phosphate (R08575, EC 2.2.1.2). Catalysed by transaldolase: 129834889, 129834890, 129846368, 129849397.
8. D-Erythrose 4-phosphate + D-Xylulose 5-phosphate <=> D-Fructose 6-phosphate + D-Glyceraldehyde 3-phosphate. D-Fructose 6-phosphate + D-Glyceraldehyde 3-phosphate <=> D-Erythrose 4-phosphate + D-Xylulose 5-phosphate (R01067, EC 2.2.1.1). Catalysed by transketolase: 129815241, 129829401, 129830327, 129842421, 129861130, 129861399.
9. D-Fructose 6-phosphate <=> alpha-D-Glucose 6-phosphate. alpha-D-Glucose 6-phosphate <=> D-Fructose 6-phosphate (R13199, EC 5.3.1.9). Catalysed by glucose-6-phosphate isomerase: 129834670, 129854452, gpia (129862118).
10. alpha-D-Glucose 6-phosphate <=> beta-D-Glucose 6-phosphate (R02739, EC 5.3.1.9). Catalysed by glucose-6-phosphate isomerase: 129834670, 129854452, gpia.

## Glycolysis (Embden-Meyerhof pathway), glucose => pyruvate (module M00001, complete in this genome)
1. alpha-D-Glucose <=> alpha-D-Glucose 6-phosphate. ATP + alpha-D-Glucose <=> ADP + alpha-D-Glucose 6-phosphate (R01786, EC 2.7.1.1, 2.7.1.2). Catalysed by hexokinase: 129818234, 129826536, 129828673, 129837207, 129839303, 129853478, hk1 (129860358), hkdc1 (129860365); glucokinase: 129826740, gck (129853805). Alternatively: alpha-D-Glucose + ADP <=> alpha-D-Glucose 6-phosphate + AMP (R09085, EC 2.7.1.147). Catalysed by ADP-dependent glucokinase: 129811506, 129812586, adpgk (129862831).
2. alpha-D-Glucose 6-phosphate <=> D-Fructose 6-phosphate. Reaction R13199 (129834670, 129854452, gpia), as in step 9 of module M00004.
3. D-Fructose 6-phosphate <=> D-Fructose 1,6-bisphosphate. ATP + D-Fructose 6-phosphate <=> ADP + D-Fructose 1,6-bisphosphate (R00756, EC 2.7.1.11). Catalysed by 6-phosphofructokinase 1: 129814169, 129815531, pfkla (129816965), pfkpa (129822859), 129823976, 129829613, 129848359, 129860501.
4. D-Fructose 1,6-bisphosphate <=> Glycerone phosphate + D-Glyceraldehyde 3-phosphate (R01068, EC 4.1.2.13). Catalysed by fructose-bisphosphate aldolase, class I: 129822203, 129827790, 129831998, 129854245, 129855704, 129857932, 129860392, aldocb (129864199), 129868209.
5. Glycerone phosphate <=> D-Glyceraldehyde 3-phosphate. D-Glyceraldehyde 3-phosphate <=> Glycerone phosphate (R01015, EC 5.3.1.1). Catalysed by triosephosphate isomerase (TIM): 129819717, tpi1a (129831270), 129837419, 129857747.
6. D-Glyceraldehyde 3-phosphate <=> 3-Phospho-D-glyceroyl phosphate. D-Glyceraldehyde 3-phosphate + Orthophosphate + NAD+ <=> 3-Phospho-D-glyceroyl phosphate + NADH + H+ (R01061, EC 1.2.1.12). Catalysed by glyceraldehyde 3-phosphate dehydrogenase (phosphorylating): 129819704, 129819705, 129831273, gapdh (129837500), 129857208; glyceraldehyde-3-phosphate dehydrogenase (phosphorylating), spermatogenic: 129837984, 129857301.
7. 3-Phospho-D-glyceroyl phosphate <=> 3-Phospho-D-glycerate. ATP + 3-Phospho-D-glycerate <=> ADP + 3-Phospho-D-glyceroyl phosphate (R01512, EC 2.7.2.3). Catalysed by phosphoglycerate kinase: 129818347, 129868355.
8. 3-Phospho-D-glycerate <=> 2-Phospho-D-glycerate. 2-Phospho-D-glycerate <=> 3-Phospho-D-glycerate (R01518, EC 5.4.2.11). Catalysed by 2,3-bisphosphoglycerate-dependent phosphoglycerate mutase: 129818392, 129828740, 129839733, 129859754, 129863885; bisphosphoglycerate/phosphoglycerate mutase: 129866674.
9. 2-Phospho-D-glycerate <=> Phosphoenolpyruvate. 2-Phospho-D-glycerate <=> Phosphoenolpyruvate + H2O (R00658, EC 4.2.1.11). Catalysed by enolase 1/2/3: 129819715, eno1a (129829528), 129831269, eno3 (129835634), 129837123, eno1b (129844521), 129857230, 129861342, 129866026; enolase 4: eno4 (129851447).
10. Phosphoenolpyruvate <=> Pyruvate. ATP + Pyruvate <=> ADP + Phosphoenolpyruvate (R00200, EC 2.7.1.40). Catalysed by pyruvate kinase: 129834435, 129841913, 129852717, 129861906.

## De novo purine biosynthesis, PRPP + glutamine => IMP (module M00048, complete in this genome)
1. 5-Phospho-alpha-D-ribose 1-diphosphate + L-Glutamine <=> 5-Phosphoribosylamine. 5-Phosphoribosylamine + Diphosphate + L-Glutamate <=> L-Glutamine + 5-Phospho-alpha-D-ribose 1-diphosphate + H2O (R01072, EC 2.4.2.14). Catalysed by amidophosphoribosyltransferase: ppat (129855407), 129869619.
2. 5-Phosphoribosylamine <=> 5'-Phosphoribosylglycinamide. ATP + 5-Phosphoribosylamine + Glycine <=> ADP + Orthophosphate + 5'-Phosphoribosylglycinamide (R04144, EC 6.3.4.13). Catalysed by phosphoribosylamine--glycine ligase / phosphoribosylglycinamide formyltransferase / phosphoribosylformylglycinamidine cyclo-ligase: gart (129840231).
3. 5'-Phosphoribosylglycinamide <=> 5'-Phosphoribosyl-N-formylglycinamide. 10-Formyltetrahydrofolate + 5'-Phosphoribosylglycinamide <=> Tetrahydrofolate + 5'-Phosphoribosyl-N-formylglycinamide (R04325, EC 2.1.2.2). Catalysed by phosphoribosylamine--glycine ligase / phosphoribosylglycinamide formyltransferase / phosphoribosylformylglycinamidine cyclo-ligase: gart.
4. 5'-Phosphoribosyl-N-formylglycinamide <=> 2-(Formamido)-N1-(5'-phosphoribosyl)acetamidine. ATP + 5'-Phosphoribosyl-N-formylglycinamide + L-Glutamine + H2O <=> ADP + Orthophosphate + 2-(Formamido)-N1-(5'-phosphoribosyl)acetamidine + L-Glutamate (R04463, EC 6.3.5.3). Catalysed by phosphoribosylformylglycinamidine synthase: pfas (129810520).
5. 2-(Formamido)-N1-(5'-phosphoribosyl)acetamidine <=> Aminoimidazole ribotide. ATP + 2-(Formamido)-N1-(5'-phosphoribosyl)acetamidine <=> ADP + Orthophosphate + Aminoimidazole ribotide (R04208, EC 6.3.3.1). Catalysed by phosphoribosylamine--glycine ligase / phosphoribosylglycinamide formyltransferase / phosphoribosylformylglycinamidine cyclo-ligase: gart.
6. Aminoimidazole ribotide <=> 5-Carboxyamino-1-(5-phospho-D-ribosyl)imidazole. Reaction R07404. No gene is listed for this step.
7. 5-Carboxyamino-1-(5-phospho-D-ribosyl)imidazole <=> 1-(5-Phospho-D-ribosyl)-5-amino-4-imidazolecarboxylate. Reaction R07405. No gene is listed for this step.
Alternative to steps 6-7: Aminoimidazole ribotide <=> 1-(5-Phospho-D-ribosyl)-5-amino-4-imidazolecarboxylate. 1-(5-Phospho-D-ribosyl)-5-amino-4-imidazolecarboxylate <=> Aminoimidazole ribotide + CO2 (R04209, EC 4.1.1.21). Catalysed by phosphoribosylaminoimidazole carboxylase / phosphoribosylaminoimidazole-succinocarboxamide synthase: paics (129855405), 129869617.
8. 1-(5-Phospho-D-ribosyl)-5-amino-4-imidazolecarboxylate <=> 1-(5'-Phosphoribosyl)-5-amino-4-(N-succinocarboxamide)-imidazole. ATP + 1-(5-Phospho-D-ribosyl)-5-amino-4-imidazolecarboxylate + L-Aspartate <=> ADP + Orthophosphate + 1-(5'-Phosphoribosyl)-5-amino-4-(N-succinocarboxamide)-imidazole (R04591, EC 6.3.2.6). Catalysed by phosphoribosylaminoimidazole carboxylase / phosphoribosylaminoimidazole-succinocarboxamide synthase: paics, 129869617.
9. 1-(5'-Phosphoribosyl)-5-amino-4-(N-succinocarboxamide)-imidazole <=> 1-(5'-Phosphoribosyl)-5-amino-4-imidazolecarboxamide. 1-(5'-Phosphoribosyl)-5-amino-4-(N-succinocarboxamide)-imidazole <=> Fumarate + 1-(5'-Phosphoribosyl)-5-amino-4-imidazolecarboxamide (R04559, EC 4.3.2.2). Catalysed by adenylosuccinate lyase: 129822458, 129832857.
10. 1-(5'-Phosphoribosyl)-5-amino-4-imidazolecarboxamide <=> 1-(5'-Phosphoribosyl)-5-formamido-4-imidazolecarboxamide. 10-Formyltetrahydrofolate + 1-(5'-Phosphoribosyl)-5-amino-4-imidazolecarboxamide <=> Tetrahydrofolate + 1-(5'-Phosphoribosyl)-5-formamido-4-imidazolecarboxamide (R04560, EC 2.1.2.3). Catalysed by phosphoribosylaminoimidazolecarboxamide formyltransferase / IMP cyclohydrolase: atic (129859902).
11. 1-(5'-Phosphoribosyl)-5-formamido-4-imidazolecarboxamide <=> IMP. IMP + H2O <=> 1-(5'-Phosphoribosyl)-5-formamido-4-imidazolecarboxamide (R01127, EC 3.5.4.10). Catalysed by phosphoribosylaminoimidazolecarboxamide formyltransferase / IMP cyclohydrolase: atic.

## Lysine degradation, lysine => saccharopine => acetoacetyl-CoA (module M00032, complete in this genome)
1. L-Lysine <=> N6-(L-1,3-Dicarboxypropyl)-L-lysine. N6-(L-1,3-Dicarboxypropyl)-L-lysine + NADP+ + H2O <=> L-Lysine + 2-Oxoglutarate + NADPH + H+ (R00716, EC 1.5.1.8). Catalysed by alpha-aminoadipic semialdehyde synthase: aass (129855081).
2. N6-(L-1,3-Dicarboxypropyl)-L-lysine <=> L-2-Aminoadipate 6-semialdehyde. N6-(L-1,3-Dicarboxypropyl)-L-lysine + NAD+ + H2O <=> L-Glutamate + L-2-Aminoadipate 6-semialdehyde + NADH + H+ (R02313, EC 1.5.1.9). Catalysed by alpha-aminoadipic semialdehyde synthase: aass.
3. L-2-Aminoadipate 6-semialdehyde <=> L-2-Aminoadipate. L-2-Aminoadipate 6-semialdehyde + NAD+ + H2O <=> L-2-Aminoadipate + NADH + H+ (R03102, EC 1.2.1.31). Catalysed by aldehyde dehydrogenase family 7 member A1: aldh7a1 (129818983). Alternatively: L-2-Aminoadipate 6-semialdehyde + NADP+ + H2O <=> L-2-Aminoadipate + NADPH + H+ (R03103, EC 1.2.1.31). Catalysed by aldehyde dehydrogenase family 7 member A1: aldh7a1.
4. L-2-Aminoadipate <=> 2-Oxoadipate. L-2-Aminoadipate + 2-Oxoglutarate <=> 2-Oxoadipate + L-Glutamate (R01939, EC 2.6.1.39). Catalysed by kynurenine/2-aminoadipate aminotransferase: aadat (129865424).
5. 2-Oxoadipate + Enzyme N6-(lipoyl)lysine => [Dihydrolipoyllysine-residue succinyltransferase] S-glutaryldihydrolipoyllysine. 2-Oxoadipate + Enzyme N6-(lipoyl)lysine <=> [Dihydrolipoyllysine-residue succinyltransferase] S-glutaryldihydrolipoyllysine + CO2 (R01940, EC 1.2.4.-). Catalysed by 2-oxoadipate dehydrogenase E1 component: 129862001. Alternatively: 2-Oxoadipate + Thiamin diphosphate <=> 4-Carboxy-1-hydroxybutyryl-ThPP + CO2 (R13166, EC 1.2.4.-). Catalysed by 2-oxoadipate dehydrogenase E1 component: 129862001. Then: 4-Carboxy-1-hydroxybutyryl-ThPP + Enzyme N6-(lipoyl)lysine <=> [Dihydrolipoyllysine-residue succinyltransferase] S-glutaryldihydrolipoyllysine + Thiamin diphosphate (R13167, EC 1.2.4.-). Catalysed by 2-oxoadipate dehydrogenase E1 component: 129862001.
6. [Dihydrolipoyllysine-residue succinyltransferase] S-glutaryldihydrolipoyllysine => Glutaryl-CoA. Glutaryl-CoA + Enzyme N6-(dihydrolipoyl)lysine <=> CoA + [Dihydrolipoyllysine-residue succinyltransferase] S-glutaryldihydrolipoyllysine (R02571, EC 2.3.1.61). Catalysed by 2-oxoglutarate dehydrogenase E2 component (dihydrolipoamide succinyltransferase): 129811660, dlst, 129825558.
Alternative to steps 5-6: 2-Oxoadipate <=> Glutaryl-CoA. 2-Oxoadipate + CoA + NAD+ <=> Glutaryl-CoA + CO2 + NADH + H+ (R01933, EC 1.2.1.-). Catalysed by dihydrolipoyl dehydrogenase: dldh, 129862714; 2-oxoglutarate dehydrogenase E2 component (dihydrolipoamide succinyltransferase): 129811660, dlst, 129825558; 2-oxoadipate dehydrogenase E1 component: 129862001.
7. New starting compound: Enzyme N6-(dihydrolipoyl)lysine <=> Enzyme N6-(lipoyl)lysine. Reaction R07618 (dldh, 129862714), as in step 6 of module M00009.
8. From the product of step 6: Glutaryl-CoA <=> Crotonoyl-CoA. Glutaryl-CoA + Electron-transferring flavoprotein <=> Crotonoyl-CoA + Reduced electron-transferring flavoprotein + CO2 (R02488, EC 1.3.8.6). Catalysed by glutaryl-CoA dehydrogenase: 129826421, 129833358, gcdha (129839523).
9. Crotonoyl-CoA <=> (S)-3-Hydroxybutanoyl-CoA. Reaction R03026 (echs1, ehhadh, hadhab, 129813139), as in step 26 of module M00087.
10. (S)-3-Hydroxybutanoyl-CoA <=> Acetoacetyl-CoA. Reaction R01975 (129845922, 129845923, ehhadh), as in step 27 of module M00087.

## Methionine salvage pathway (module M00034, complete in this genome)
1. L-Methionine <=> S-Adenosyl-L-methionine. Orthophosphate + Diphosphate + S-Adenosyl-L-methionine <=> ATP + L-Methionine + H2O (R00177, EC 2.5.1.6). Catalysed by S-adenosylmethionine synthetase: mat2al (129811932), 129818566, 129826366, 129836523, 129853619, 129856968, 129859515, 129864028, mat2b (129867929).
2. S-Adenosyl-L-methionine <=> S-Adenosylmethioninamine. S-Adenosyl-L-methionine + H+ <=> S-Adenosylmethioninamine + CO2 (R00178, EC 4.1.1.50). Catalysed by S-adenosylmethionine decarboxylase: 129817546, 129825013.
3. S-Adenosylmethioninamine <=> 5'-Methylthioadenosine. S-Adenosylmethioninamine + Putrescine <=> 5'-Methylthioadenosine + Spermidine (R01920, EC 2.5.1.16). Catalysed by spermidine synthase: srm (129830113).
4. 5'-Methylthioadenosine <=> 5-Methylthio-D-ribose. Reaction R01401. No gene is listed for this step.
5. 5-Methylthio-D-ribose <=> S-Methyl-5-thio-D-ribose 1-phosphate. Reaction R04143. No gene is listed for this step.
Alternative to steps 4-5: 5'-Methylthioadenosine <=> S-Methyl-5-thio-D-ribose 1-phosphate. 5'-Methylthioadenosine + Orthophosphate <=> Adenine + S-Methyl-5-thio-D-ribose 1-phosphate (R01402, EC 2.4.2.28). Catalysed by 5'-methylthioadenosine phosphorylase: mtap (129846478); purine-nucleoside/S-methyl-5'-thioadenosine phosphorylase / adenosine deaminase: lacc1 (129820940).
6. S-Methyl-5-thio-D-ribose 1-phosphate <=> S-Methyl-5-thio-D-ribulose 1-phosphate (R04420, EC 5.3.1.23). Catalysed by methylthioribose-1-phosphate isomerase: 129847606, 129847607, 129851266.
7. S-Methyl-5-thio-D-ribulose 1-phosphate <=> 2,3-Diketo-5-methylthiopentyl-1-phosphate. S-Methyl-5-thio-D-ribulose 1-phosphate <=> 2,3-Diketo-5-methylthiopentyl-1-phosphate + H2O (R07392, EC 4.2.1.109). Catalysed by methylthioribulose-1-phosphate dehydratase: apip (129846613).
8. 2,3-Diketo-5-methylthiopentyl-1-phosphate <=> 2-Hydroxy-3-keto-5-methylthiopentenyl-1-phosphate. Reaction R07393. No gene is listed for this step.
9. 2-Hydroxy-3-keto-5-methylthiopentenyl-1-phosphate <=> 1,2-Dihydroxy-5-(methylthio)pent-1-en-3-one. Reaction R07394. No gene is listed for this step.
Alternative to steps 8-9: 2,3-Diketo-5-methylthiopentyl-1-phosphate <=> 1,2-Dihydroxy-5-(methylthio)pent-1-en-3-one. 2,3-Diketo-5-methylthiopentyl-1-phosphate + H2O <=> 1,2-Dihydroxy-5-(methylthio)pent-1-en-3-one + Orthophosphate (R07395, EC 3.1.3.77). Catalysed by enolase-phosphatase E1: enoph1 (129818782).
10. 1,2-Dihydroxy-5-(methylthio)pent-1-en-3-one <=> 4-Methylthio-2-oxobutanoic acid. 1,2-Dihydroxy-5-(methylthio)pent-1-en-3-one + Oxygen <=> 4-Methylthio-2-oxobutanoic acid + Formate (R07364, EC 1.13.11.54). Catalysed by 1,2-dihydroxy-3-keto-5-methylthiopentene dioxygenase: adi1 (129812681).
11. 4-Methylthio-2-oxobutanoic acid <=> L-Methionine. 4-Methylthio-2-oxobutanoic acid + L-Glutamate <=> L-Methionine + 2-Oxoglutarate (R07396, EC 2.6.1.5). Catalysed by tyrosine aminotransferase: 129862576, tat (129867153).

## Leucine degradation, leucine => acetoacetate + acetyl-CoA (module M00036, complete in this genome)
1. L-Leucine <=> 4-Methyl-2-oxopentanoate. L-Leucine + 2-Oxoglutarate <=> 4-Methyl-2-oxopentanoate + L-Glutamate (R01090, EC 2.6.1.42). Catalysed by branched-chain amino acid aminotransferase: 129825142, 129833457, bcat1 (129838488).
2. 4-Methyl-2-oxopentanoate + Enzyme N6-(lipoyl)lysine => [Dihydrolipoyllysine-residue (2-methylpropanoyl)transferase] S-(3-methylbutanoyl)dihydrolipoyllysine. 4-Methyl-2-oxopentanoate + Thiamin diphosphate <=> 3-Methyl-1-hydroxybutyl-ThPP + CO2 (R07601, EC 1.2.4.4). Catalysed by 2-oxoisovalerate dehydrogenase E1 component subunit alpha: bckdha (129831749); 2-oxoisovalerate dehydrogenase E1 component subunit beta: 129837240, 129857783. Then: 3-Methyl-1-hydroxybutyl-ThPP + Enzyme N6-(lipoyl)lysine <=> [Dihydrolipoyllysine-residue (2-methylpropanoyl)transferase] S-(3-methylbutanoyl)dihydrolipoyllysine + Thiamin diphosphate (R07602, EC 1.2.4.4). Catalysed by 2-oxoisovalerate dehydrogenase E1 component subunit alpha: bckdha; 2-oxoisovalerate dehydrogenase E1 component subunit beta: 129837240, 129857783.
3. [Dihydrolipoyllysine-residue (2-methylpropanoyl)transferase] S-(3-methylbutanoyl)dihydrolipoyllysine <=> 3-Methylbutanoyl-CoA + Enzyme N6-(dihydrolipoyl)lysine. 3-Methylbutanoyl-CoA + Enzyme N6-(dihydrolipoyl)lysine <=> CoA + [Dihydrolipoyllysine-residue (2-methylpropanoyl)transferase] S-(3-methylbutanoyl)dihydrolipoyllysine (R04097, EC 2.3.1.168). Catalysed by 2-oxoisovalerate dehydrogenase E2 component (dihydrolipoyl transacylase): 129810981, dbt (129867547).
4. Enzyme N6-(dihydrolipoyl)lysine <=> Enzyme N6-(lipoyl)lysine. Reaction R07618 (dldh, 129862714), as in step 6 of module M00009.
5. From the product of step 3: 3-Methylbutanoyl-CoA <=> 3-Methylcrotonyl-CoA. 3-Methylbutanoyl-CoA + FAD <=> 3-Methylcrotonyl-CoA + FADH2 (R04095, EC 1.3.8.4, 1.3.8.7). Catalysed by acyl-CoA dehydrogenase: acadm; isovaleryl-CoA dehydrogenase: ivd (129811370).
6. 3-Methylcrotonyl-CoA <=> 3-Methylglutaconyl-CoA. ATP + 3-Methylcrotonyl-CoA + HCO3- <=> ADP + Orthophosphate + 3-Methylglutaconyl-CoA (R04138, EC 6.4.1.4). Catalysed by 3-methylcrotonyl-CoA carboxylase alpha subunit: 129810533, 129810534, 129855308; 3-methylcrotonyl-CoA carboxylase beta subunit: si:ch211-198n5.11 (129810585), mccc2 (129855559).
7. 3-Methylglutaconyl-CoA <=> (S)-3-Hydroxy-3-methylglutaryl-CoA. (S)-3-Hydroxy-3-methylglutaryl-CoA <=> 3-Methylglutaconyl-CoA + H2O (R02085, EC 4.2.1.18). Catalysed by methylglutaconyl-CoA hydratase: auh (129819033).
8. (S)-3-Hydroxy-3-methylglutaryl-CoA <=> Acetoacetate. (S)-3-Hydroxy-3-methylglutaryl-CoA <=> Acetyl-CoA + Acetoacetate (R01360, EC 4.1.3.4). Catalysed by hydroxymethylglutaryl-CoA lyase: hmgcl (129811551), 129812775, hmgcll1 (129828708), 129859998.

## Gluconeogenesis, oxaloacetate => fructose-6P (module M00003, complete in this genome)
1. Oxaloacetate <=> Phosphoenolpyruvate. GTP + Oxaloacetate <=> GDP + Phosphoenolpyruvate + CO2 (R00431, EC 4.1.1.32). Catalysed by phosphoenolpyruvate carboxykinase (GTP): 129823021, pck1 (129840541), 129859233. Alternatively: ITP + Oxaloacetate <=> IDP + Phosphoenolpyruvate + CO2 (R00726, EC 4.1.1.32). Catalysed by phosphoenolpyruvate carboxykinase (GTP): 129823021, pck1, 129859233.
2. Phosphoenolpyruvate <=> 2-Phospho-D-glycerate. Reaction R00658 (129819715, eno1a, 129831269, eno3, 129837123, eno1b, 129857230, 129861342, 129866026, eno4), as in step 9 of module M00001.
3. 2-Phospho-D-glycerate <=> 3-Phospho-D-glycerate. Reaction R01518 (129818392, 129828740, 129839733, 129859754, 129863885, 129866674), as in step 8 of module M00001.
4. 3-Phospho-D-glycerate <=> 3-Phospho-D-glyceroyl phosphate. Reaction R01512 (129818347, 129868355), as in step 7 of module M00001.
5. 3-Phospho-D-glyceroyl phosphate <=> D-Glyceraldehyde 3-phosphate. Reaction R01061 (129819704, 129819705, 129831273, gapdh, 129857208, 129837984, 129857301), as in step 6 of module M00001.
6. D-Glyceraldehyde 3-phosphate <=> Glycerone phosphate. Reaction R01015 (129819717, tpi1a, 129837419, 129857747), as in step 5 of module M00001.
7. Glycerone phosphate + D-Glyceraldehyde 3-phosphate <=> D-Fructose 1,6-bisphosphate. Reaction R01068 (129822203, 129827790, 129831998, 129854245, 129855704, 129857932, 129860392, aldocb, 129868209), as in step 4 of module M00001.
8. D-Fructose 1,6-bisphosphate <=> D-Fructose 6-phosphate. D-Fructose 1,6-bisphosphate + H2O <=> D-Fructose 6-phosphate + Orthophosphate (R00762, EC 3.1.3.11). Catalysed by fructose-1,6-bisphosphatase I: 129811562, 129818791, fbp1a (129826799), fbp2 (129853031).

## Adenine ribonucleotide degradation, AMP => Urate (module M00958, complete in this genome)
1. AMP <=> IMP. AMP + H2O <=> IMP + Ammonia (R00181, EC 3.5.4.6). Catalysed by AMP deaminase: 129815540, 129829513, 129830151, 129834470, 129852708, 129860908, 129861325, 129862142, 129866748.
2. IMP <=> Inosine. IMP + H2O <=> Inosine + Orthophosphate (R01126, EC 3.1.3.5). Catalysed by 5'-nucleotidase: 129812092, 129812753, nt5c1aa (129814521), nt5c2l1 (129818552), 129825449, 129825453, 129826695, 129835794, nt5c2a (129836263), 129837245, 129839394, 129861793, 129864041; 5'-nucleotidase: 129811414, 129817595, nt5e (129824964).
3. From the substrate of step 1: AMP <=> Adenosine. AMP + H2O <=> Adenosine + Orthophosphate (R00183, EC 3.1.3.5). Catalysed by 5'-nucleotidase: 129812092, 129812753, nt5c1aa, nt5c2l1, 129825449, 129825453, 129826695, 129835794, nt5c2a, 129837245, 129839394, 129861793, 129864041; 5'-nucleotidase: 129811414, 129817595, nt5e.
4. Adenosine <=> Inosine. Adenosine + H2O <=> Inosine + Ammonia (R01560, EC 3.5.4.4). Catalysed by adenosine deaminase: 129829750; purine-nucleoside/S-methyl-5'-thioadenosine phosphorylase / adenosine deaminase: lacc1; adenosine deaminase CECR1: 129862393, ada2b (129866050).
5. Inosine <=> Hypoxanthine. Inosine + Orthophosphate <=> Hypoxanthine + alpha-D-Ribose 1-phosphate (R01863, EC 2.4.2.1). Catalysed by purine-nucleoside phosphorylase: 129813599, 129815346, 129834501, 129835383, 129845231, pnp4b (129857656), 129862495, 129865523, 129867082; purine-nucleoside/S-methyl-5'-thioadenosine phosphorylase / adenosine deaminase: lacc1.
6. Hypoxanthine <=> Xanthine. Hypoxanthine + NAD+ + H2O <=> Xanthine + NADH + H+ (R01768, EC 1.17.1.4). Catalysed by xanthine dehydrogenase/oxidase: xdh (129811408). Alternatively: Hypoxanthine + Oxygen + H2O <=> Xanthine + Hydrogen peroxide (R01769, EC 1.17.3.2). Catalysed by xanthine dehydrogenase/oxidase: xdh.
7. Xanthine <=> Urate. Xanthine + NAD+ + H2O <=> Urate + NADH + H+ (R02103, EC 1.17.1.4). Catalysed by xanthine dehydrogenase/oxidase: xdh. Alternatively: Xanthine + H2O + Oxygen <=> Urate + Hydrogen peroxide (R02107, EC 1.17.3.2). Catalysed by xanthine dehydrogenase/oxidase: xdh.

## Deoxyribonucleotide biosynthesis, ADP/GDP/CDP/UDP => dATP/dGTP/dCTP/dUTP (module M00053, complete in this genome)
1. ADP <=> dADP. dADP + Thioredoxin disulfide + H2O <=> Thioredoxin + ADP (R02017, EC 1.17.4.1). Catalysed by ribonucleoside-diphosphate reductase subunit M1: 129816713, 129868504; ribonucleoside-diphosphate reductase subunit M2: 129817631, 129824926, rrm2b (129830627).
2. dADP <=> dATP. ATP + dADP <=> ADP + dATP (R01137, EC 2.7.4.6). Catalysed by nucleoside-diphosphate kinase: 129819465, nme4 (129823058), 129823082, nme6 (129825590), 129828953, nme2a (129829061), 129832935, 129851148, nme7 (129867611); adenylate/nucleoside-diphosphate kinase: ak9 (129825307).
3. New starting compound: GDP <=> dGDP. dGDP + Thioredoxin disulfide + H2O <=> GDP + Thioredoxin (R02019, EC 1.17.4.1). Catalysed by ribonucleoside-diphosphate reductase subunit M1: 129816713, 129868504; ribonucleoside-diphosphate reductase subunit M2: 129817631, 129824926, rrm2b.
4. dGDP <=> dGTP. ATP + dGDP <=> ADP + dGTP (R01857, EC 2.7.4.6). Catalysed by nucleoside-diphosphate kinase: 129819465, nme4, 129823082, nme6, 129828953, nme2a, 129832935, 129851148, nme7; adenylate/nucleoside-diphosphate kinase: ak9.
5. New starting compound: CDP <=> dCDP. dCDP + Thioredoxin disulfide + H2O <=> Thioredoxin + CDP (R02024, EC 1.17.4.1). Catalysed by ribonucleoside-diphosphate reductase subunit M1: 129816713, 129868504; ribonucleoside-diphosphate reductase subunit M2: 129817631, 129824926, rrm2b.
6. dCDP <=> dCTP. ATP + dCDP <=> ADP + dCTP (R02326, EC 2.7.4.6). Catalysed by nucleoside-diphosphate kinase: 129819465, nme4, 129823082, nme6, 129828953, nme2a, 129832935, 129851148, nme7; adenylate/nucleoside-diphosphate kinase: ak9.
7. New starting compound: UDP <=> dUDP. dUDP + Thioredoxin disulfide + H2O <=> Thioredoxin + UDP (R02018, EC 1.17.4.1). Catalysed by ribonucleoside-diphosphate reductase subunit M1: 129816713, 129868504; ribonucleoside-diphosphate reductase subunit M2: 129817631, 129824926, rrm2b.
8. dUDP <=> dUTP. ATP + dUDP <=> ADP + dUTP (R02331, EC 2.7.4.6). Catalysed by nucleoside-diphosphate kinase: 129819465, nme4, 129823082, nme6, 129828953, nme2a, 129832935, 129851148, nme7; adenylate/nucleoside-diphosphate kinase: ak9.

## Glucuronate pathway (uronate pathway) (module M00014, complete in this genome)
1. UDP-glucose <=> UDP-glucuronate. UDP-glucose + H2O + 2 NAD+ <=> UDP-glucuronate + 2 NADH + 2 H+ (R00286, EC 1.1.1.22). Catalysed by UDPglucose 6-dehydrogenase: 129843295, 129863368, 129869035.
2. UDP-glucuronate <=> beta-D-Glucuronoside. UDP-glucuronate + ROH <=> UDP + beta-D-Glucuronoside (R01383, EC 2.4.1.17). Catalysed by glucuronosyltransferase: 129810517, 129816122, 129816312, 129816420, 129823582, 129826104, 129834428, 129834431, 129834979, ugt5g1 (129835323), 129852736, 129853295, 129853296, 129854289, 129854292, 129855075, 129859408, 129860916, 129861903, ugt5g2 (129863277), 129865830, 129866949, 129867887, 129867888.
3. beta-D-Glucuronoside <=> D-Glucuronate. H2O + beta-D-Glucuronoside <=> D-Glucuronate + Alcohol (R01478, EC 3.2.1.31). Catalysed by beta-glucuronidase: 129822208, 129867999; klotho: kl (129823230).
4. D-Glucuronate <=> L-Gulonate. L-Gulonate + NADP+ <=> D-Glucuronate + NADPH + H+ (R01481, EC 1.1.1.2). Catalysed by alcohol dehydrogenase (NADP+): 129810785, 129826440, 129855499.
5. L-Gulonate <=> 3-Dehydro-L-gulonate. L-Gulonate + NAD+ <=> 3-Dehydro-L-gulonate + NADH + H+ (R02640, EC 1.1.1.45). Catalysed by L-gulonate 3-dehydrogenase: cryl1 (129820972).
6. 3-Dehydro-L-gulonate <=> L-Xylulose. Reaction R01905. No gene is listed for this step.
7. L-Xylulose <=> Xylitol. Xylitol + NADP+ <=> L-Xylulose + NADPH + H+ (R01904, EC 1.1.1.10). Catalysed by L-xylulose reductase: dcxr (129828893).
8. Xylitol <=> D-Xylulose. Xylitol + NAD+ <=> D-Xylulose + NADH + H+ (R01896, EC 1.1.1.14). Catalysed by L-iditol 2-dehydrogenase: sord (129854318).
9. D-Xylulose <=> D-Xylulose 5-phosphate. ATP + D-Xylulose <=> ADP + D-Xylulose 5-phosphate (R01639, EC 2.7.1.17). Catalysed by xylulokinase: xylb (129859192).
